A KEGG organism pathway
Organism: Acidipropionibacterium acidipropionici CGMCC 1.2230 (Prokaryotes > Bacteria > Actinomycetota > Acidipropionibacterium)
Projected from a reference pathway through KEGG orthologs, so not all of it need apply to this organism.

## Reaction sequence 1
Step 1: Pyruvate + Thiamin diphosphate => 2-(alpha-Hydroxyethyl)thiamine diphosphate. Pyruvate + Thiamin diphosphate <=> 2-(alpha-Hydroxyethyl)thiamine diphosphate + CO2 (R00014, EC 1.2.4.1). Catalysed by pyruvate dehydrogenase E1 component: ASQ49_13690.
Step 2: 2-(alpha-Hydroxyethyl)thiamine diphosphate + Enzyme N6-(lipoyl)lysine <=> [Dihydrolipoyllysine-residue acetyltransferase] S-acetyldihydrolipoyllysine + Thiamin diphosphate (R03270, EC 1.2.4.1). Catalysed by pyruvate dehydrogenase E1 component: ASQ49_13690.
Step 3: [Dihydrolipoyllysine-residue acetyltransferase] S-acetyldihydrolipoyllysine => Acetyl-CoA + Enzyme N6-(dihydrolipoyl)lysine. Acetyl-CoA + Enzyme N6-(dihydrolipoyl)lysine <=> CoA + [Dihydrolipoyllysine-residue acetyltransferase] S-acetyldihydrolipoyllysine (R02569, EC 2.3.1.12). Catalysed by pyruvate dehydrogenase E2 component (dihydrolipoyllysine-residue acetyltransferase): ASQ49_15120.
Alternative to steps 1-3: Pyruvate => Acetyl-CoA. Pyruvate + CoA + NAD+ <=> Acetyl-CoA + CO2 + NADH + H+ (R00209, EC 1.2.1.104). Catalysed by pyruvate dehydrogenase E1 component: ASQ49_13690; dihydrolipoyl dehydrogenase: ASQ49_13100; pyruvate dehydrogenase E2 component (dihydrolipoyllysine-residue acetyltransferase): ASQ49_15120. Alternatively: 2 Reduced ferredoxin + Acetyl-CoA + CO2 + 2 H+ <=> 2 Oxidized ferredoxin + Pyruvate + CoA (R01196, EC 1.2.7.1). Catalysed by pyruvate-ferredoxin/flavodoxin oxidoreductase: ASQ49_02235. Alternatively: Pyruvate + CoA + Oxidized flavodoxin <=> Acetyl-CoA + CO2 + Reduced flavodoxin (R10866, EC 1.2.8.1). Catalysed by pyruvate-ferredoxin/flavodoxin oxidoreductase: ASQ49_02235.
Step 4: Enzyme N6-(dihydrolipoyl)lysine <=> Enzyme N6-(lipoyl)lysine. Enzyme N6-(dihydrolipoyl)lysine + NAD+ <=> Enzyme N6-(lipoyl)lysine + NADH + H+ (R07618, EC 1.8.1.4). Catalysed by dihydrolipoyl dehydrogenase: ASQ49_13100.

## Reaction sequence 2
Step 1: Octanoyl-[acp] => [Lipoyl-carrier protein E2]-N6-octanoyl-L-lysine. Octanoyl-[acp] + Lipoyl-carrier protein E2 <=> [Lipoyl-carrier protein E2]-N6-octanoyl-L-lysine + Acyl-carrier protein (R12427, EC 2.3.1.181). Catalysed by lipoyl(octanoyl) transferase: ASQ49_15125.
Step 2: [Lipoyl-carrier protein E2]-N6-octanoyl-L-lysine => Enzyme N6-(dihydrolipoyl)lysine. [Lipoyl-carrier protein E2]-N6-octanoyl-L-lysine + [Fe-S] cluster scaffold protein carrying a [4Fe-4S]2+ cluster + 2 S-Adenosyl-L-methionine + 2 Reduced [2Fe-2S] ferredoxin + 8 H+ <=> Enzyme N6-(dihydrolipoyl)lysine + [Fe-S] cluster scaffold protein + 2 Hydrogen sulfide + 4 Fe2+ + 2 L-Methionine + 2 5'-Deoxyadenosine + 2 Oxidized [2Fe-2S] ferredoxin (R12423, EC 2.8.1.8). Catalysed by lipoyl synthase: ASQ49_15140.
Step 3: From the substrate of step 1: Octanoyl-[acp] => [Glycine cleavage system H]-N6-octanoyl-L-lysine. Octanoyl-[acp] + Glycine cleavage system H <=> [Glycine cleavage system H]-N6-octanoyl-L-lysine + Acyl-carrier protein (R12428, EC 2.3.1.181). Catalysed by lipoyl(octanoyl) transferase: ASQ49_15125.
Step 4: [Glycine cleavage system H]-N6-octanoyl-L-lysine => Dihydrolipoylprotein. [Glycine cleavage system H]-N6-octanoyl-L-lysine + [Fe-S] cluster scaffold protein carrying a [4Fe-4S]2+ cluster + 2 S-Adenosyl-L-methionine + 2 Reduced [2Fe-2S] ferredoxin + 8 H+ <=> Dihydrolipoylprotein + [Fe-S] cluster scaffold protein + 2 Hydrogen sulfide + 4 Fe2+ + 2 L-Methionine + 2 5'-Deoxyadenosine + 2 Oxidized [2Fe-2S] ferredoxin (R12424, EC 2.8.1.8). Catalysed by lipoyl synthase: ASQ49_15140.

## Reaction sequence 3
Step 1: Glycine + Lipoylprotein <=> [Protein]-S8-aminomethyldihydrolipoyllysine + CO2 (R03425, EC 1.4.4.2). Catalysed by glycine cleavage system P protein (glycine dehydrogenase): ASQ49_14850.
Step 2: [Protein]-S8-aminomethyldihydrolipoyllysine + Tetrahydrofolate <=> Dihydrolipoylprotein + 5,10-Methylenetetrahydrofolate + Ammonia (R04125, EC 2.1.2.10). Catalysed by glycine cleavage system T protein (aminomethyltransferase): ASQ49_14840.
Step 3: Dihydrolipoylprotein <=> Lipoylprotein. Dihydrolipoylprotein + NAD+ <=> Lipoylprotein + NADH + H+ (R03815, EC 1.8.1.4). Catalysed by dihydrolipoyl dehydrogenase: ASQ49_13100.
Step 4: From the substrate of step 2: Glycine + Tetrahydrofolate => Ammonia + 5,10-Methylenetetrahydrofolate. Glycine + Tetrahydrofolate + NAD+ <=> 5,10-Methylenetetrahydrofolate + Ammonia + CO2 + NADH + H+ (R01221, EC 1.4.1.27). Catalysed by glycine cleavage system P protein (glycine dehydrogenase): ASQ49_14850; dihydrolipoyl dehydrogenase: ASQ49_13100; glycine cleavage system T protein (aminomethyltransferase): ASQ49_14840; glycine cleavage system H protein: ASQ49_13230, ASQ49_14845.

## Further reactions
Links Enzyme N6-(dihydrolipoyl)lysine + 2-Methylpropanoyl-CoA and [Dihydrolipoyllysine-residue (2-methylpropanoyl)transferase] S-(2-methylpropanoyl)dihydrolipoyllysine. 2-Methylpropanoyl-CoA + Enzyme N6-(dihydrolipoyl)lysine <=> CoA + [Dihydrolipoyllysine-residue (2-methylpropanoyl)transferase] S-(2-methylpropanoyl)dihydrolipoyllysine (R02662, EC 2.3.1.168). Catalysed by 2-oxoisovalerate dehydrogenase E2 component (dihydrolipoyl transacylase): ASQ49_06635.
Links Enzyme N6-(dihydrolipoyl)lysine + (S)-2-Methylbutanoyl-CoA and [Dihydrolipoyllysine-residue (2-methylpropanoyl)transferase] S-(2-methylbutanoyl)dihydrolipoyllysine. (S)-2-Methylbutanoyl-CoA + Enzyme N6-(dihydrolipoyl)lysine <=> CoA + [Dihydrolipoyllysine-residue (2-methylpropanoyl)transferase] S-(2-methylbutanoyl)dihydrolipoyllysine (R03174, EC 2.3.1.168). Catalysed by 2-oxoisovalerate dehydrogenase E2 component (dihydrolipoyl transacylase): ASQ49_06635.
Links Enzyme N6-(dihydrolipoyl)lysine + 3-Methylbutanoyl-CoA and [Dihydrolipoyllysine-residue (2-methylpropanoyl)transferase] S-(3-methylbutanoyl)dihydrolipoyllysine. 3-Methylbutanoyl-CoA + Enzyme N6-(dihydrolipoyl)lysine <=> CoA + [Dihydrolipoyllysine-residue (2-methylpropanoyl)transferase] S-(3-methylbutanoyl)dihydrolipoyllysine (R04097, EC 2.3.1.168). Catalysed by 2-oxoisovalerate dehydrogenase E2 component (dihydrolipoyl transacylase): ASQ49_06635.
2-Oxoglutarate + Thiamin diphosphate => 3-Carboxy-1-hydroxypropyl-ThPP. 2-Oxoglutarate + Thiamin diphosphate <=> 3-Carboxy-1-hydroxypropyl-ThPP + CO2 (R00621, EC 1.2.4.2). Catalysed by multifunctional 2-oxoglutarate metabolism enzyme: kgd (ASQ49_12020).
3-Carboxy-1-hydroxypropyl-ThPP + Enzyme N6-(lipoyl)lysine <=> [Dihydrolipoyllysine-residue succinyltransferase] S-succinyldihydrolipoyllysine + Thiamin diphosphate (R03316, EC 1.2.4.2). Catalysed by multifunctional 2-oxoglutarate metabolism enzyme: kgd.
Links Thiamin diphosphate + 3-Methyl-2-oxobutanoic acid and 2-Methyl-1-hydroxypropyl-ThPP. 3-Methyl-2-oxobutanoic acid + Thiamin diphosphate <=> 2-Methyl-1-hydroxypropyl-ThPP + CO2 (R07599, EC 1.2.4.4). Catalysed by 2-oxoisovalerate dehydrogenase E1 component subunit alpha: ASQ49_06625; 2-oxoisovalerate dehydrogenase E1 component subunit beta: ASQ49_06630.
Links 2-Methyl-1-hydroxypropyl-ThPP + Enzyme N6-(lipoyl)lysine and Thiamin diphosphate + [Dihydrolipoyllysine-residue (2-methylpropanoyl)transferase] S-(2-methylpropanoyl)dihydrolipoyllysine. 2-Methyl-1-hydroxypropyl-ThPP + Enzyme N6-(lipoyl)lysine <=> [Dihydrolipoyllysine-residue (2-methylpropanoyl)transferase] S-(2-methylpropanoyl)dihydrolipoyllysine + Thiamin diphosphate (R07600, EC 1.2.4.4). Catalysed by 2-oxoisovalerate dehydrogenase E1 component subunit alpha: ASQ49_06625; 2-oxoisovalerate dehydrogenase E1 component subunit beta: ASQ49_06630.
Links Thiamin diphosphate + 4-Methyl-2-oxopentanoate and 3-Methyl-1-hydroxybutyl-ThPP. 4-Methyl-2-oxopentanoate + Thiamin diphosphate <=> 3-Methyl-1-hydroxybutyl-ThPP + CO2 (R07601, EC 1.2.4.4). Catalysed by 2-oxoisovalerate dehydrogenase E1 component subunit alpha: ASQ49_06625; 2-oxoisovalerate dehydrogenase E1 component subunit beta: ASQ49_06630.
Links 3-Methyl-1-hydroxybutyl-ThPP + Enzyme N6-(lipoyl)lysine and Thiamin diphosphate + [Dihydrolipoyllysine-residue (2-methylpropanoyl)transferase] S-(3-methylbutanoyl)dihydrolipoyllysine. 3-Methyl-1-hydroxybutyl-ThPP + Enzyme N6-(lipoyl)lysine <=> [Dihydrolipoyllysine-residue (2-methylpropanoyl)transferase] S-(3-methylbutanoyl)dihydrolipoyllysine + Thiamin diphosphate (R07602, EC 1.2.4.4). Catalysed by 2-oxoisovalerate dehydrogenase E1 component subunit alpha: ASQ49_06625; 2-oxoisovalerate dehydrogenase E1 component subunit beta: ASQ49_06630.
Links Thiamin diphosphate + (S)-3-Methyl-2-oxopentanoic acid and 2-Methyl-1-hydroxybutyl-ThPP. (S)-3-Methyl-2-oxopentanoic acid + Thiamin diphosphate <=> 2-Methyl-1-hydroxybutyl-ThPP + CO2 (R07603, EC 1.2.4.4). Catalysed by 2-oxoisovalerate dehydrogenase E1 component subunit alpha: ASQ49_06625; 2-oxoisovalerate dehydrogenase E1 component subunit beta: ASQ49_06630.
Links 2-Methyl-1-hydroxybutyl-ThPP + Enzyme N6-(lipoyl)lysine and Thiamin diphosphate + [Dihydrolipoyllysine-residue (2-methylpropanoyl)transferase] S-(2-methylbutanoyl)dihydrolipoyllysine. 2-Methyl-1-hydroxybutyl-ThPP + Enzyme N6-(lipoyl)lysine <=> [Dihydrolipoyllysine-residue (2-methylpropanoyl)transferase] S-(2-methylbutanoyl)dihydrolipoyllysine + Thiamin diphosphate (R07604, EC 1.2.4.4). Catalysed by 2-oxoisovalerate dehydrogenase E1 component subunit alpha: ASQ49_06625; 2-oxoisovalerate dehydrogenase E1 component subunit beta: ASQ49_06630.
[Dihydrolipoyllysine-residue succinyltransferase] S-succinyldihydrolipoyllysine => Succinyl-CoA + Enzyme N6-(dihydrolipoyl)lysine. Succinyl-CoA + Enzyme N6-(dihydrolipoyl)lysine <=> CoA + [Dihydrolipoyllysine-residue succinyltransferase] S-succinyldihydrolipoyllysine (R02570, EC 2.3.1.61). Catalysed by multifunctional 2-oxoglutarate metabolism enzyme: kgd.
(R)-Lipoate => Lipoyl-AMP. ATP + (R)-Lipoate <=> Diphosphate + Lipoyl-AMP (R07770, EC 6.3.1.20). Catalysed by lipoate---protein ligase: ASQ49_04555.
Octanoic acid => [Lipoyl-carrier protein E2]-N6-octanoyl-L-lysine. ATP + Octanoic acid + Lipoyl-carrier protein E2 <=> [Lipoyl-carrier protein E2]-N6-octanoyl-L-lysine + AMP + Diphosphate (R12429, EC 6.3.1.20). Catalysed by lipoate---protein ligase: ASQ49_04555.
(R)-Lipoate => Lipoylprotein. ATP + (R)-Lipoate + Glycine cleavage system H <=> Lipoylprotein + AMP + Diphosphate (R12433, EC 6.3.1.20). Catalysed by lipoate---protein ligase: ASQ49_04555.
Dihydrolipoate => Dihydrolipoyl-AMP. ATP + Dihydrolipoate <=> Dihydrolipoyl-AMP + Diphosphate (R12434). Catalysed by lipoate---protein ligase: ASQ49_04555.
(R)-Lipoate => Enzyme N6-(lipoyl)lysine. ATP + (R)-Lipoate + Lipoyl-carrier protein E2 <=> Enzyme N6-(lipoyl)lysine + AMP + Diphosphate (R12449, EC 6.3.1.20). Catalysed by lipoate---protein ligase: ASQ49_04555.

This pathway is Lipoic acid metabolism - Acidipropionibacterium acidipropionici CGMCC 1.2230.
KEGG pathway aaci00785
Class: Metabolism > Metabolism of cofactors and vitamins

## Modules complete in this genome
Glycine cleavage system (M00621)
Pyruvate oxidation, pyruvate => acetyl-CoA (M00307)
Lipoic acid biosynthesis, plants and bacteria, octanoyl-ACP => dihydrolipoyl-E2/H (M00881)
